KBase model GCF_000941055.1: Pyruvate metabolism
Organism: Siansivirga zeaxanthinifaciens CC-SAMT-1
5 reactions and 6 genes.
The model file names no subsystems; reactions are grouped by the subsystem or pathway that their identifiers have in BiGG, VMH, KEGG or MetaCyc, so a group may be only a fragment of its pathway.

reaction | equation | compartment | EC | gene rule | PMID
phosphate:oxaloacetate carboxy-lyase (adding phosphate;phosphoenolpyruvate-forming) | Phosphate + Oxaloacetate + H+ <-> H2O + CO2 + Phosphoenolpyruvate | cytosol | 4.1.1.31 | AW14_RS04090 | -
oxaloacetate carboxy-lyase (pyruvate-forming) | Oxaloacetate + H+ -> CO2 + Pyruvate | cytosol | 1.1.1.38, 1.1.1.40, 4.1.1.112 | AW14_RS01685 | -
ATP:pyruvate,water phosphotransferase | H2O + ATP + Pyruvate -> Phosphate + AMP + Phosphoenolpyruvate + 3 H+ | cytosol | 2.7.9.2 | AW14_RS06155 | -
(S)-lactaldehyde:NAD+ oxidoreductase | H2O + NAD + L-Lactaldehyde <-> NADH + 2 H+ + L-Lactate | cytosol | 1.2.1.-, 1.2.1.21, 1.2.1.22 | AW14_RS04545 or AW14_RS10185 | -
(S)-Malate:NADP+ oxidoreductase(oxaloacetate-decarboxylating) | NADP + L-Malate -> NADPH + CO2 + Pyruvate | cytosol | 1.1.1.40 | AW14_RS05275 | -